cleanWorkspace (franciscozorrilla/Chalmers-iGEM2018): Pentose phosphate pathway
Organism: an organism or community that the file does not name
5 reactions.

reaction | equation | compartment | EC | gene rule | PMID
R01051: ATP:D-ribose 5-phosphotransferase | ATP + D-Ribose ⇌ ADP + alpha-D-Ribose 5-phosphate | system | 2.7.1.15 | - | -
R01066: 2-deoxy-D-ribose-5-phosphate acetaldehyde-lyase | 2-Deoxy-D-ribose 5-phosphate ⇌ Acetaldehyde + Glyceraldehyde 3-phosphate | system | 4.1.2.4 | - | -
R01541: ATP:2-dehydro-3-deoxy-D-gluconate 6-phosphotransferase | 2-Dehydro-3-deoxy-D-gluconate + ATP ⇌ 2-Dehydro-3-deoxy-D-gluconate 6-phosphate + ADP | system | 2.7.1.45 | - | -
R02035: 6-Phospho-D-glucono-1,5-lactone lactonohydrolase | H2O + D-Glucono-1,5-lactone 6-phosphate ⇌ 6-Phospho-D-gluconate | system | 3.1.1.31 | - | -
R02750: Deoxyribokinase | 2-Deoxy-D-ribose 5-phosphate + ADP ⇌ ATP + Deoxyribose | system | 2.7.1.15 | - | -